One subsystem of AGORA2 Enterococcus faecium Aus0004, a genome-scale metabolic model of Enterococcus faecium Aus0004, version 2.01: 18 reactions and 3 genes.

reaction | equation | compartment | EC | gene rule | PMID
Hydrolysis of L-alanyl-L-aspartate | L-alanyl-L-aspartate + H2O ⇌ L-alanine + L-aspartate | cytosol | 3.4.11.23 | EFAU004_RS07040 or EFAU004_RS03715 or EFAU004_RS11295 | -
Hydrolysis of L-alanyl-L-glutamine | L-alanyl-L-glutamine + H2O ⇌ L-alanine + L-glutamine | cytosol | 3.4.11.23 | EFAU004_RS07040 or EFAU004_RS03715 or EFAU004_RS11295 | -
Hydrolysis of L-alanyl-L-glutamate | L-alanyl-L-glutamate + H2O ⇌ L-alanine + L-glutamate | cytosol | 3.4.11.23 | EFAU004_RS07040 or EFAU004_RS03715 or EFAU004_RS11295 | -
Hydrolysis of L-alanylglycine | L-alanylglycine + H2O ⇌ L-alanine + Glycine | cytosol | 3.4.11.23 | EFAU004_RS07040 or EFAU004_RS03715 or EFAU004_RS11295 | -
Hydrolysis of L-alanyl-L-histidine | L-alanyl-L-histidine + H2O ⇌ L-alanine + L-histidine | cytosol | 3.4.11.23 | EFAU004_RS07040 or EFAU004_RS03715 or EFAU004_RS11295 | -
Hydrolysis of L-alanyl-L-leucine | L-alanyl-L-leucine + H2O ⇌ L-alanine + L-leucine | cytosol | 3.4.11.23 | EFAU004_RS07040 or EFAU004_RS03715 or EFAU004_RS11295 | -
Hydrolysis of L-alanyl-L-threonine | L-alanyl-L-threonine + H2O ⇌ L-alanine + L-threonine | cytosol | 3.4.11.23 | EFAU004_RS07040 or EFAU004_RS03715 or EFAU004_RS11295 | -
Hydrolysis of L-methionyl-L-alanine | H2O + L-methionyl-L-alanine ⇌ L-alanine + L-methionine | cytosol | 3.4.11.23 | EFAU004_RS07040 or EFAU004_RS03715 or EFAU004_RS11295 | -
Hydrolysis of Glycyl-L-methionine | Glycyl-L-methionine + H2O ⇌ Glycine + L-methionine | cytosol | 3.4.11.23 | EFAU004_RS07040 or EFAU004_RS03715 or EFAU004_RS11295 | -
Hydrolysis of Glycyl-L-asparagine | Glycyl-L-asparagine + H2O ⇌ L-asparagine + Glycine | cytosol | 3.4.11.23 | EFAU004_RS07040 or EFAU004_RS03715 or EFAU004_RS11295 | -
Hydrolysis of Glycyl-L-aspartate | Glycyl-L-aspartate + H2O ⇌ L-aspartate + Glycine | cytosol | 3.4.11.23 | EFAU004_RS07040 or EFAU004_RS03715 or EFAU004_RS11295 | -
Hydrolysis of Glycyl-L-glutamine | Glycyl-L-glutamine + H2O ⇌ L-glutamine + Glycine | cytosol | 3.4.11.23 | EFAU004_RS07040 or EFAU004_RS03715 or EFAU004_RS11295 | -
Hydrolysis of Glycyl-L-glutamate | Glycyl-L-glutamate + H2O ⇌ L-glutamate + Glycine | cytosol | 3.4.11.23 | EFAU004_RS07040 or EFAU004_RS03715 or EFAU004_RS11295 | -
Hydrolysis of Glycylleucine | Glycylleucine + H2O ⇌ Glycine + L-leucine | cytosol | 3.4.11.2 | EFAU004_RS07040 or EFAU004_RS03715 or EFAU004_RS11295 | -
Hydrolysis of Glycylphenylalanine | Glycylphenylalanine + H2O ⇌ Glycine + L-phenylalanine | cytosol | 3.4.11.2 | EFAU004_RS07040 or EFAU004_RS03715 or EFAU004_RS11295 | -
Hydrolysis of Prolylglycine | Glycylproline + H2O ⇌ Glycine + L-proline | cytosol | 3.4.13.18 | EFAU004_RS07040 or EFAU004_RS03715 or EFAU004_RS11295 | -
Hydrolysis of Glycyl-L-tyrosine | Glycyl-L-tyrosine + H2O ⇌ Glycine + L-tyrosine | cytosol | 3.4.11.23 | EFAU004_RS07040 or EFAU004_RS03715 or EFAU004_RS11295 | -
Gly-Cys aminopeptidase | Gly-Cys + H2O → L-cysteine + Glycine | cytosol | - | EFAU004_RS07040 or EFAU004_RS03715 or EFAU004_RS11295 | -

Subsystem: Peptide metabolism